One subsystem of 1950469.0 (lanl/friendlyNets), a genome-scale metabolic model of Bacteroidales bacterium UBA2930: 3 reactions and 5 genes.
The model file names no subsystems; reactions are grouped by the subsystem or pathway that their identifiers have in BiGG, VMH, KEGG or MetaCyc, so a group may be only a fragment of its pathway.

1. Glutathione:hydrogen-peroxide oxidoreductase, EC 1.11.1.9
   2 GSH + H2O2 → Oxidized glutathione + 2 H2O  (cytosol)
   Genes: MDA3823054.1

2. glutathione gamma-glutamylaminopeptidase, EC 2.3.2.2, 3.4.19.13
   H2O + GSH ⇌ L-Glutamate + Cys-Gly  (cytosol)
   Genes: MDA3821278.1

3. L-cysteinylglycine dipeptidase, EC 3.4.11.1, 3.4.11.2, 3.4.11.23
   H2O + Cys-Gly ⇌ Glycine + L-Cysteine  (cytosol)
   Genes: MDA3822632.1 or MDA3822198.1 or MDA3822198.1 or MDA3822746.1

Genes: MDA3822632.1, MDA3822198.1, MDA3822746.1, MDA3823054.1, MDA3821278.1

Subsystem: Glutathione metabolism